# Biosynthesis of vancomycin group antibiotics - Mycobacterium intracellulare subsp. intracellulare
KEGG pathway mid01055
Organism: Mycobacterium intracellulare subsp. intracellulare (Prokaryotes > Bacteria > Actinomycetota > Mycobacterium)
Genes are placed on KEGG's reference pathway by orthology. The organism may not use every step.
Class: Metabolism > Metabolism of terpenoids and polyketides

## Reactions
* dTDP-glucose => dTDP-4-oxo-6-deoxy-D-glucose. dTDP-glucose <=> dTDP-4-oxo-6-deoxy-D-glucose + H2O (R06513, EC 4.2.1.46). Catalysed by dTDP-glucose 4,6-dehydratase: MIP_07036, MIP_06455.

## Other genes on the map
* MIP_03577: Rhamnosyl transferase RtfA [K16444; EC 2.4.1.310]
